# De Novo Triacylglycerol Biosynthesis TG(24:0/20:4(5Z,8Z,11Z,14Z)/22:2(13Z,16Z)) (SMP0170257)

Organism: Rattus norvegicus
Category: Metabolite Pathway / Metabolic
Propagated by homology from SMP0020441

## Description
A triglyceride (TG, triacylglycerol, TAG, or triacylglyceride) is an ester derived from glycerol and three fatty acids. Triglycerides are the main constituents of body fat in humans and other animals, as well as vegetable fat. They are also present in the blood to enable the bidirectional transference of adipose fat and blood glucose from the liver, and are a major component of human skin oils. (Wikipedia) De novo biosynthesis of triglycerides is also known as the phosphatidic acid pathway, and it is mainly associated with the liver and adipose tissue. All membrane-localized enzymes are coloured dark green in the image. First, dihydroxyacetone phosphate (or glycerone phosphate) from glycolysis is used by the cytosolic enzyme glycerol-3-phosphate dehydrogenase [NAD(+)] to synthesize sn-glycerol 3-phosphate. Second, the mitochondrial outer membrane enzyme glycerol-3-phosphate acyltransferase esterifies an acyl-group to the sn-1 position of sn-glycerol 3-phosphate to form 1-acyl-sn-glycerol 3-phosphate (lysophosphatidic acid or LPA). The next three steps are localized to the endoplasmic reticulum membrane. The enzyme 1-acyl-sn-glycerol-3-phosphate acyltransferase converts LPA into phosphatidic acid (1,2-diacyl-sn-glycerol 3-phosphate) by esterifying an acyl-group to the sn-2 position of the glycerol backbone. Next, magnesium-dependent phosphatidate phosphatase catalyzes the conversion of phosphatidic acid into diacylglycerol. Last, the enzyme diacylglycerol O-acyltransferase synthesizes triacylglycerol from diacylglycerol and a fatty acyl-CoA.

## Proteins
Glycerol-3-phosphate dehydrogenase [NAD(+)], cytoplasmic (Gpd1, Q5I0F4)

## Metabolites
Arachidonyl-CoA; Coenzyme A; DG(24:0/20:4(5Z,8Z,11Z,14Z)/0:0); Dihydroxyacetone phosphate; Docosadienoyl-CoA; Glycerol 3-phosphate; Hydrogen Ion; LysoPA(24:0/0:0); NAD; NADH; PA(24:0/20:4(5Z,8Z,11Z,14Z)); Phosphate; Tetracosanoyl-CoA  ; TG(24:0/20:4(5Z,8Z,11Z,14Z)/22:2(13Z,16Z)); Water

## Reactions among these elements
1. Dihydroxyacetone phosphate + NADH => Glycerol 3-phosphate + NAD; enzyme: Glycerol-3-phosphate dehydrogenase [NAD(+)], cytoplasmic
2. Tetracosanoyl-CoA   + Glycerol 3-phosphate => Coenzyme A + LysoPA(24:0/0:0); enzyme: Glycerol-3-phosphate acyltransferase (Gpat2)
3. LysoPA(24:0/0:0) + Arachidonyl-CoA => Coenzyme A + PA(24:0/20:4(5Z,8Z,11Z,14Z)); enzyme: 1-Acyl-sn-glycerol-3-phosphate acyltransferase
4. PA(24:0/20:4(5Z,8Z,11Z,14Z)) + Water => DG(24:0/20:4(5Z,8Z,11Z,14Z)/0:0) + Phosphate; enzyme: Phosphatidate phosphatase
5. DG(24:0/20:4(5Z,8Z,11Z,14Z)/0:0) + Docosadienoyl-CoA => TG(24:0/20:4(5Z,8Z,11Z,14Z)/22:2(13Z,16Z)) + Coenzyme A; enzyme: Diacylglycerol O-acyltransferase

## References
PMID 15057822, PMID 22673903